AGORA2 Enterococcus faecalis B4969: Purine synthesis
Organism: Enterococcus faecalis B4969
11 reactions and 12 genes.

- N6-(1,2-Dicarboxyethyl)-AMP <-> AMP + Fumarate in the cytosol. adenylsuccinate lyase (EC 4.3.2.2), encoded by SQS_RS17830. Rhea 16856; KEGG R01083; MetaNetX MNXR95493.
- (S)-2-[5-Amino-1-(5-phospho-D-ribosyl)imidazole-4-carboxamido]succinate <-> 5-Amino-1-(5-Phospho-D-ribosyl)imidazole-4-carboxamide + Fumarate in the cytosol. adenylosuccinate lyase (EC 4.3.2.2), encoded by SQS_RS17830. MetaNetX MNXR95494.
- 10-Formyltetrahydrofolate + 5-Amino-1-(5-Phospho-D-ribosyl)imidazole-4-carboxamide <-> 5-Formamido-1-(5-phospho-D-ribosyl)imidazole-4-carboxamide + 5,6,7,8-Tetrahydrofolate in the cytosol. Phosphoribosylaminoimidazolecarboxamide Formyltransferase (EC 2.1.2.3), encoded by 1157411.3.1726_12.peg. Rhea 22195; KEGG R04560; MetaNetX MNXR95639.
- H2O + IMP <-> 5-Formamido-1-(5-phospho-D-ribosyl)imidazole-4-carboxamide in the cytosol. IMP Cyclohydrolase (EC 2.1.2.3, 3.5.4.10), encoded by 1157411.3.1726_12.peg. Rhea 18448; KEGG R01127; MetaNetX MNXR100783.
- L-glutamine + H2O + 5-Phospho-alpha-D-ribose 1-diphosphate -> L-glutamate + Diphosphate + 5-Phospho-beta-D-ribosylamine in the cytosol. Glutamine Phosphoribosyldiphosphate Amidotransferase (EC 2.4.2.14), encoded by 1157411.3.1729.peg. Rhea 14908; KEGG R01072; MetaNetX MNXR100287.
- ATP + Glycine + 5-Phospho-beta-D-ribosylamine -> ADP + N1-(5-Phospho-D-ribosyl)glycinamide + H+ + phosphate in the cytosol. phosphoribosylglycinamide synthetase (EC 6.3.4.13), encoded by 1157411.3.1725.peg. MetaNetX MNXR69784.
- 10-Formyltetrahydrofolate + N1-(5-Phospho-D-ribosyl)glycinamide -> N2-Formyl-N1-(5-phospho-D-ribosyl)glycinamide + H+ + 5,6,7,8-Tetrahydrofolate in the cytosol. phosphoribosylglycinamide formyltransferase, irreversible (EC 2.1.2.2), encoded by 1157411.3.1727_3.peg. MetaNetX MNXR2551.
- ATP + N2-Formyl-N1-(5-phospho-D-ribosyl)glycinamide + L-glutamine + H2O -> ADP + 2-(Formamido)-N1-(5-phospho-D-ribosyl)acetamidine + L-glutamate + H+ + phosphate in the cytosol. Phosphoribosylformylglycinamidine Synthase (EC 6.3.5.3), encoded by 1157411.3.1730_5.peg or 1157411.3.1731_6.peg or 1157411.3.1732_7.peg. MetaNetX MNXR103165.
- ATP + 2-(Formamido)-N1-(5-phospho-D-ribosyl)acetamidine -> ADP + 5-amino-1-(5-phospho-D-ribosyl)imidazole + 2 H+ + phosphate in the cytosol. phosphoribosylaminoimidazole synthase (EC 6.3.3.1), encoded by 1157411.3.1728_8.peg. MetaNetX MNXR103157.
- 5-amino-1-(5-phospho-D-ribosyl)imidazole + ATP + Bicarbonate -> 5-amino-1-(5-phospho-D-ribosyl)imidazole-4-carboxylate + ADP + H+ + phosphate in the cytosol. Phosphoribosylaminoimidazole carboxylase (EC 4.1.1.21), encoded by 1157411.3.1734_15.peg or 1157411.3.2226_15.peg. MetaNetX MNXR79878.
- 5-amino-1-(5-phospho-D-ribosyl)imidazole-4-carboxylate + L-aspartate + ATP -> (S)-2-[5-Amino-1-(5-phospho-D-ribosyl)imidazole-4-carboxamido]succinate + ADP + H+ + phosphate in the cytosol. phosphoribosylaminoimidazolesuccinocarboxamide synthase (EC 6.3.2.6), encoded by 1157411.3.1733_10.peg. MetaNetX MNXR103158.

Genes: SQS_RS17830, 1157411.3.1726_12.peg, 1157411.3.1734_15.peg, 1157411.3.2226_15.peg, 1157411.3.1727_3.peg, 1157411.3.1729.peg, 1157411.3.1725.peg, 1157411.3.1728_8.peg, 1157411.3.1733_10.peg, 1157411.3.1730_5.peg, 1157411.3.1731_6.peg, 1157411.3.1732_7.peg